One subsystem of Path2Models BMID000000141330, a genome-scale metabolic model of Aromatoleum aromaticum (strain EbN1): 8 reactions and 14 genes.
The model assigns no subsystems; reactions are grouped by the KEGG pathway of their KEGG reaction, so a group may be only a fragment of its pathway. Arrows are two-way because the pipeline did not curate directions.

reaction | equation | compartment | EC | gene rule | PMID
(S)-3-hydroxyacyl-CoA:NAD+ oxidoreductase | H(+) + NADH(2-) + 3-oxoadipyl-CoA(5-) ⇌ 3-hydroxyadipyl-CoA + NAD(+) | intracellular | 1.1.1.157, 1.1.1.35 | c2A173 or ebA3543 or ebA4742 or p2A392 or p2A408 or c1A208 or MetaCyc_GJTA_3245_MONOMER or MetaCyc_GJTA_3065_MONOMER | -
(3S)-3-hydroxyacyl-CoA hydro-lyase | H2O + 2,3-didehydroadipoyl-CoA ⇌ 3-hydroxyadipyl-CoA | intracellular | 4.2.1.17 | ebA1321 or c1A208 | -
cyclohexanol:NAD+ oxidoreductase | H(+) + NADH(2-) + cyclohexanone ⇌ cyclohexanol + NAD(+) | intracellular | 1.1.1.1, 1.1.1.163, 1.1.1.243, 1.1.1.245, 1.1.1.90 | ebA3166 or MetaCyc_GJTA_162_MONOMER | -
6-Hydroxyhexanoate:NAD oxidoreductase | H(+) + NADH(2-) + 6-oxohexanoate ⇌ 6-hydroxyhexanoate + NAD(+) | intracellular | 1.1.1.258 | MetaCyc_GJTA_3050_MONOMER | -
epsilon-Caprolactone lactonohydrolase | H2O + hexano-6-lactone ⇌ H(+) + 6-hydroxyhexanoate | intracellular | 3.1.1.-, 3.1.1.17 | - | -
R06943 | FAD + cis-3,4-dehydroadipyl-CoA ⇌ FADH2 + 2,3-didehydroadipoyl-CoA | intracellular | 1.3.99.- | ebA1953 | -
6-oxohexanoate:NADP oxidoreductase | H2O + NADP(+) + 6-oxohexanoate ⇌ 2 H(+) + adipate(2-) + NADPH | intracellular | 1.2.1.4, 1.2.1.63 | MetaCyc_GJTA_1710_MONOMER | -
Cyclohexanone,NADPH:oxygen oxidoreductase (6-hydroxylating 1,2-lactonizing) | H2O + hexano-6-lactone + NADP(+) ⇌ H(+) + dioxygen + NADPH + cyclohexanone | intracellular | 1.14.13.16, 1.14.13.22 | - | -

Subsystem: Caprolactam degradation